Lactobacillus plantarum strain Nizo1839 (Tjmoutinho/Lactobacillus): Glycine, serine and threonine metabolism
Organism: Lactiplantibacillus plantarum
21 reactions and 29 genes.
The model file names no subsystems; reactions are grouped by the subsystem or pathway that their identifiers have in BiGG, VMH, KEGG or MetaCyc, so a group may be only a fragment of its pathway.

1. ATP:L-aspartate 4-phosphotransferase (rxn00337_c), EC 2.7.2.4
   ATP + L-Aspartate <-> ADP + 4-Phospho-L-aspartate  (cytosol)
   Genes: (1590_._229_._peg_._1034 or 1590_._229_._peg_._159) or 1590_._229_._peg_._3152

2. L-Aspartate-4-semialdehyde:NADP+ oxidoreductase (phosphorylating) (rxn01643_c), EC 1.2.1.11
   NADPH + H+ + 4-Phospho-L-aspartate -> NADP + Phosphate + L-Aspartate4-semialdehyde  (cytosol)
   Genes: 1590_._229_._peg_._1900 or 1590_._229_._peg_._1900

3. L-Homoserine:NAD+ oxidoreductase (rxn01301_c), EC 1.1.1.3
   NAD + L-Homoserine <-> NADH + H+ + L-Aspartate4-semialdehyde  (cytosol)
   Genes: (1590_._229_._peg_._1674 or 1590_._229_._peg_._1870) or (1590_._229_._peg_._1674 or 1590_._229_._peg_._1870)

4. L-Homoserine:NADP+ oxidoreductase (rxn01302_c), EC 1.1.1.3
   NADP + L-Homoserine <-> NADPH + H+ + L-Aspartate4-semialdehyde  (cytosol)
   Genes: (1590_._229_._peg_._1674 or 1590_._229_._peg_._1870) or (1590_._229_._peg_._1674 or 1590_._229_._peg_._1870)

5. ATP:(R)-glycerate 3-phosphotransferase (rxn01102_c), EC 2.7.1.31
   ATP + Glycerate <-> ADP + H+ + 3-Phosphoglycerate  (cytosol)
   Genes: 1590_._229_._peg_._2891 or 1590_._229_._peg_._3027

6. 3-Phospho-D-glycerate:NAD+ 2-oxidoreductase (rxn01101_c), EC 1.1.1.95
   NAD + 3-Phosphoglycerate <-> NADH + H+ + 3-Phosphonooxypyruvate  (cytosol)
   Genes: 1590_._229_._peg_._2072 or 1590_._229_._peg_._2306

7. 3-Phosphoserine:2-oxoglutarate aminotransferase (rxn02914_c), EC 2.6.1.52
   2-Oxoglutarate + phosphoserine <-> L-Glutamate + 3-Phosphonooxypyruvate  (cytosol)
   Genes: 1590_._229_._peg_._2305

8. D-Glycerate:NADP+ 2-oxidoreductase (rxn01013_c), EC 1.1.1.79, 1.1.1.81
   NADP + Glycerate <-> NADPH + H+ + Hydroxypyruvate  (cytosol)
   Genes: 1590_._229_._peg_._320 or 1590_._229_._peg_._320

9. D-Glycerate:NAD+ 2-oxidoreductase (rxn01011_c), EC 1.1.1.26, 1.1.1.29, 1.1.1.81
   NAD + Glycerate <-> NADH + H+ + Hydroxypyruvate  (cytosol)
   Genes: 1590_._229_._peg_._320 or 1590_._229_._peg_._320 or 1590_._229_._peg_._320

10. ATP:L-homoserine O-phosphotransferase (rxn01300_c), EC 2.7.1.39
   ATP + L-Homoserine <-> ADP + H+ + O-Phospho-L-homoserine  (cytosol)
   Genes: 1590_._229_._peg_._1673

11. O-phospho-L-homoserine phosphate-lyase (adding water;L-threonine-forming) (rxn01069_c), EC 4.2.3.1, 4.2.99.2
   H2O + O-Phospho-L-homoserine -> Phosphate + L-Threonine  (cytosol)
   Genes: 1590_._229_._peg_._2042

12. L-Arginine:glycine amidinotransferase (rxn00404_c), EC 2.1.4.1
   Glycine + L-Arginine <-> Ornithine + Glycocyamine  (cytosol)
   Genes: 1590_._229_._peg_._2872

13. rxn12191 (rxn12191_c), EC 1.1.1.-, 1.1.1.1
   NADP + Choline <-> NADPH + H+ + Betaine aldehyde  (cytosol)
   Genes: 1590_._229_._peg_._1205 or 1590_._229_._peg_._2201 or 1590_._229_._peg_._2698 or 1590_._229_._peg_._2838 or 1590_._229_._peg_._430

14. choline dehydrogenase (rxn10770_c), EC 1.1.1.1
   NAD + Choline <-> NADH + H+ + Betaine aldehyde  (cytosol)
   Genes: 1590_._229_._peg_._1205 or 1590_._229_._peg_._2201 or 1590_._229_._peg_._2698 or 1590_._229_._peg_._2838 or 1590_._229_._peg_._430

15. L-cystathionine cysteine-lyase (deaminating; 2-oxobutanoate-forming) (rxn00742_c), EC 4.4.1.1
   H2O + Cystathionine -> NH3 + L-Cysteine + 2-Oxobutyrate  (cytosol)
   Genes: 1590_._229_._peg_._2269

16. L-serine hydro-lyase (adding hydrogen sulfide, L-cysteine-forming) (rxn05909_c), EC 4.2.1.22
   L-Serine + H+ + H2S <-> H2O + L-Cysteine  (cytosol)
   Genes: 1590_._229_._peg_._2268

17. D-serine ammonia-lyase (rxn00166_c), EC 4.3.1.18
   D-Serine -> NH3 + Pyruvate  (cytosol)
   Genes: 1590_._229_._peg_._2060

18. L-serine ammonia-lyase (rxn00165_c), EC 4.2.1.13, 4.3.1.17, 4.3.1.19
   L-Serine -> NH3 + Pyruvate  (cytosol)
   Genes: 1590_._229_._peg_._3126 and 1590_._229_._peg_._3127

19. 5,10-Methylenetetrahydrofolate:glycine hydroxymethyltransferase (rxn00692_c), EC 2.1.2.1
   H2O + Glycine + 5-10-Methylenetetrahydrofolate <-> L-Serine + Tetrahydrofolate  (cytosol)
   Genes: 1590_._229_._peg_._944

20. L-serine hydro-lyase [adding 1-C-(indol-3-yl)glycerol 3-phosphate; L-tryptophan and glyceraldehyde-3-phosphate-forming] (rxn01964_c), EC 4.2.1.20
   L-Serine + Indoleglycerol phosphate -> H2O + L-Tryptophan + Glyceraldehyde3-phosphate  (cytosol)
   Genes: 1590_._229_._peg_._1211 and 1590_._229_._peg_._1212

21. S-aminomethyldihydrolipoylprotein:(6S)-tetrahydrofolate aminomethyltransferase (ammonia-forming) (rxn06600_c), EC 2.1.2.10
   Tetrahydrofolate + S-Aminomethyldihydrolipoylprotein -> NH3 + 5-10-Methylenetetrahydrofolate + Dihydrolipolprotein  (cytosol)
   Genes: 1590_._229_._peg_._2007